# Biosynthesis of nucleotide sugars - Paenibacillus polymyxa E681
KEGG pathway ppy01250
Organism: Paenibacillus polymyxa E681 (Prokaryotes > Bacteria > Bacilli > Paenibacillus)
Derived from the reference map by orthology, which does not show that the pathway is active here.
Class: Pathway map

## UDP-MurNAc biosynthesis, Fru-6P => UDP-MurNAc (module M00995, complete in this genome)
1. D-Fructose 6-phosphate => D-Glucosamine 6-phosphate. L-Glutamine + D-Fructose 6-phosphate <=> L-Glutamate + D-Glucosamine 6-phosphate (R00768, EC 2.6.1.16). Catalysed by glutamine---fructose-6-phosphate transaminase (isomerizing): PPE_04214.
2. D-Glucosamine 6-phosphate => alpha-D-Glucosamine 1-phosphate. alpha-D-Glucosamine 1-phosphate <=> D-Glucosamine 6-phosphate (R02060, EC 5.4.2.10). Catalysed by phosphoglucosamine mutase: glmM (PPE_04215).
3. alpha-D-Glucosamine 1-phosphate => N-Acetyl-alpha-D-glucosamine 1-phosphate. Acetyl-CoA + alpha-D-Glucosamine 1-phosphate <=> CoA + N-Acetyl-alpha-D-glucosamine 1-phosphate (R05332, EC 2.3.1.157). Catalysed by bifunctional UDP-N-acetylglucosamine pyrophosphorylase / glucosamine-1-phosphate N-acetyltransferase: glmU (PPE_00036).
4. N-Acetyl-alpha-D-glucosamine 1-phosphate => UDP-N-acetyl-alpha-D-glucosamine. UTP + N-Acetyl-alpha-D-glucosamine 1-phosphate <=> Diphosphate + UDP-N-acetyl-alpha-D-glucosamine (R00416, EC 2.7.7.23). Catalysed by bifunctional UDP-N-acetylglucosamine pyrophosphorylase / glucosamine-1-phosphate N-acetyltransferase: glmU.
5. UDP-N-acetyl-alpha-D-glucosamine => UDP-N-acetyl-3-(1-carboxyvinyl)-D-glucosamine. Phosphoenolpyruvate + UDP-N-acetyl-alpha-D-glucosamine <=> UDP-N-acetyl-3-(1-carboxyvinyl)-D-glucosamine + Orthophosphate (R00660, EC 2.5.1.7). Catalysed by UDP-N-acetylglucosamine 1-carboxyvinyltransferase: PPE_00138, PPE_03125.
6. UDP-N-acetyl-3-(1-carboxyvinyl)-D-glucosamine => UDP-N-acetylmuramate. UDP-N-acetylmuramate + NAD+ <=> UDP-N-acetyl-3-(1-carboxyvinyl)-D-glucosamine + NADH + H+ (R03191, EC 1.3.1.98). Catalysed by UDP-N-acetylmuramate dehydrogenase: PPE_03126. Alternatively: UDP-N-acetylmuramate + NADP+ <=> UDP-N-acetyl-3-(1-carboxyvinyl)-D-glucosamine + NADPH + H+ (R03192, EC 1.3.1.98). Catalysed by UDP-N-acetylmuramate dehydrogenase: PPE_03126.

## dTDP-L-Rha biosynthesis, Glc-1P => dTDP-L-Rha (module M00793, complete in this genome)
1. D-Glucose 1-phosphate => dTDP-glucose. dTTP + D-Glucose 1-phosphate <=> Diphosphate + dTDP-glucose (R02328, EC 2.7.7.24). Catalysed by glucose-1-phosphate thymidylyltransferase: PPE_03838, PPE_04331.
2. dTDP-glucose => dTDP-4-oxo-6-deoxy-D-glucose. dTDP-glucose <=> dTDP-4-oxo-6-deoxy-D-glucose + H2O (R06513, EC 4.2.1.46). Catalysed by dTDP-glucose 4,6-dehydratase: PPE_04327.
3. dTDP-4-oxo-6-deoxy-D-glucose <=> dTDP-4-dehydro-beta-L-rhamnose (R06514, EC 5.1.3.13). Catalysed by dTDP-4-dehydrorhamnose 3,5-epimerase: PPE_04328.
4. dTDP-4-dehydro-beta-L-rhamnose => dTDP-L-rhamnose. dTDP-L-rhamnose + NADP+ <=> dTDP-4-dehydro-beta-L-rhamnose + NADPH + H+ (R02777, EC 1.1.1.133). Catalysed by dTDP-4-dehydrorhamnose reductase: PPE_03827, PPE_04326.

## UDP-Glc biosynthesis, Glc => UDP-Glc (module M00549, complete in this genome)
1. alpha-D-Glucose => alpha-D-Glucose 6-phosphate. ATP + alpha-D-Glucose <=> ADP + alpha-D-Glucose 6-phosphate (R01786, EC 2.7.1.2). Catalysed by glucokinase: PPE_00185, PPE_00345.
2. alpha-D-Glucose 6-phosphate => D-Glucose 1-phosphate. D-Glucose 1-phosphate <=> alpha-D-Glucose 6-phosphate (R00959, EC 5.4.2.2). Catalysed by phosphoglucomutase: PPE_04441.
3. D-Glucose 1-phosphate => UDP-glucose. UTP + D-Glucose 1-phosphate <=> Diphosphate + UDP-glucose (R00289, EC 2.7.7.9). Catalysed by UTP--glucose-1-phosphate uridylyltransferase: PPE_00325, PPE_01123, PPE_04339.

## UDP-Gal biosynthesis, Gal => UDP-Gal (module M00554, complete in this genome)
1. alpha-D-Galactose => alpha-D-Galactose 1-phosphate. ATP + alpha-D-Galactose <=> ADP + alpha-D-Galactose 1-phosphate (R01092, EC 2.7.1.6). Catalysed by galactokinase: PPE_01014, PPE_03556.
2. alpha-D-Galactose 1-phosphate => UDP-alpha-D-galactose. UDP-glucose + alpha-D-Galactose 1-phosphate <=> D-Glucose 1-phosphate + UDP-alpha-D-galactose (R00955, EC 2.7.7.12). Catalysed by UDPglucose--hexose-1-phosphate uridylyltransferase: PPE_03554.

## GDP-L-Fuc biosynthesis, GDP-Man => GDP-L-Fuc (module M01016, complete in this genome)
1. GDP-mannose => GDP-4-dehydro-6-deoxy-D-mannose. GDP-mannose <=> GDP-4-dehydro-6-deoxy-D-mannose + H2O (R00888, EC 4.2.1.47). Catalysed by GDPmannose 4,6-dehydratase: PPE_01144.
2. GDP-4-dehydro-6-deoxy-D-mannose => GDP-L-fucose. GDP-L-fucose + NADP+ <=> GDP-4-dehydro-6-deoxy-D-mannose + NADPH + H+ (R05692, EC 1.1.1.271). Catalysed by GDP-L-fucose synthase: PPE_01143.

## GDP-D-Rha4N biosynthesis, Fru-6P => GDP-D-Rha4N (module M01006, partly present)
1. D-Fructose 6-phosphate <=> D-Mannose 6-phosphate. D-Mannose 6-phosphate <=> D-Fructose 6-phosphate (R00772, EC 5.3.1.8). Catalysed by mannose-6-phosphate isomerase: PPE_01353.
2. D-Mannose 6-phosphate => D-Mannose 1-phosphate. Reaction R01818. No gene is listed for this step.
3. D-Mannose 1-phosphate => GDP-mannose. GTP + D-Mannose 1-phosphate <=> Diphosphate + GDP-mannose (R00885, EC 2.7.7.13). Catalysed by mannose-1-phosphate guanylyltransferase: PPE_01135, PPE_02199, PPE_03721.
4. GDP-mannose => GDP-4-dehydro-6-deoxy-D-mannose. Reaction R00888 (PPE_01144), as in step 1 of module M01016.
5. GDP-4-dehydro-6-deoxy-D-mannose => GDP-4-amino-4,6-dideoxy-alpha-D-mannose. Reaction R10460. No gene is listed for this step.

## Further reactions
* UDP-N-acetyl-alpha-D-glucosamine => UDP-2-acetamido-2,6-dideoxy-beta-L-arabino-hexos-4-ulose. UDP-N-acetyl-alpha-D-glucosamine <=> UDP-2-acetamido-2,6-dideoxy-beta-L-arabino-hexos-4-ulose + H2O (R09697, EC 4.2.1.115). Catalysed by UDP-N-acetylglucosamine 4,6-dehydratase: PPE_03828.
* dTDP-3,4-dioxo-2,6-dideoxy-D-glucose => dTDP-4-oxo-2,6-dideoxy-D-glucose. dTDP-3,4-dioxo-2,6-dideoxy-D-glucose + NADPH + H+ <=> dTDP-4-oxo-2,6-dideoxy-D-glucose + NADP+ (R05526, EC 1.1.1.384). Catalysed by dTDP-3,4-didehydro-2,6-dideoxy-alpha-D-glucose 3-reductase: PPE_03773.
* UDP-N-acetyl-alpha-D-glucosamine => UDP-N-acetyl-2-amino-2-deoxy-D-glucuronate. UDP-N-acetyl-alpha-D-glucosamine + 2 NAD+ + H2O <=> UDP-N-acetyl-2-amino-2-deoxy-D-glucuronate + 2 NADH + 2 H+ (R00421, EC 1.1.1.136). Catalysed by UDP-N-acetyl-D-glucosamine dehydrogenase: PPE_03756.
* UDP-glucose => UDP-glucuronate. UDP-glucose + H2O + 2 NAD+ <=> UDP-glucuronate + 2 NADH + 2 H+ (R00286, EC 1.1.1.22). Catalysed by UDPglucose 6-dehydrogenase: PPE_01134, PPE_01150.
* UDP-N,N'-diacetylbacillosamine => 2,4-Diacetamido-2,4,6-trideoxy-D-mannopyranose. UDP-N,N'-diacetylbacillosamine + H2O <=> UDP + 2,4-Diacetamido-2,4,6-trideoxy-D-mannopyranose (R10187, EC 3.2.1.184). Catalysed by GDP/UDP-N,N'-diacetylbacillosamine 2-epimerase (hydrolysing): PPE_04400.
* UDP-N-acetyl-alpha-D-glucosamine <=> UDP-N-acetyl-D-mannosamine (R00420, EC 5.1.3.14). Catalysed by UDP-N-acetylglucosamine 2-epimerase (non-hydrolysing): PPE_03829, PPE_04463.
* UDP-glucose <=> UDP-alpha-D-galactose (R00291, EC 5.1.3.2). Catalysed by UDP-glucose 4-epimerase: PPE_03555, PPE_03815.
* D-Glucose 1-phosphate => ADP-glucose. ATP + D-Glucose 1-phosphate <=> Diphosphate + ADP-glucose (R00948, EC 2.7.7.27). Catalysed by glucose-1-phosphate adenylyltransferase: glgC (PPE_02061), PPE_02062, glgC (PPE_02517).
* alpha-D-Glucose 6-phosphate <=> D-Fructose 6-phosphate (R13199, EC 5.3.1.9). Catalysed by glucose-6-phosphate isomerase: pgi (PPE_01272).
* D-Fructose => D-Fructose 6-phosphate. ATP + D-Fructose <=> ADP + D-Fructose 6-phosphate (R00760, EC 2.7.1.4). Catalysed by fructokinase: PPE_01402, PPE_01468.

## Modules complete in this genome
* UDP-Glc biosynthesis, Glc => UDP-Glc (M00549)
* UDP-Gal biosynthesis, Gal => UDP-Gal (M00554)
* dTDP-L-Rha biosynthesis, Glc-1P => dTDP-L-Rha (M00793)
* UDP-GlcNAc biosynthesis, prokaryotes, Fru-6P => UDP-GlcNAc (M00909)
* UDP-MurNAc biosynthesis, Fru-6P => UDP-MurNAc (M00995)
* GDP-L-Fuc biosynthesis, GDP-Man => GDP-L-Fuc (M01016)
